Reactions with no subsystem in Lacticaseibacillus rhamnosus CASL (part 1 of 2)
Subsystem of Lactobacillus rhamnosus CASL (Tjmoutinho/Lactobacillus), a genome-scale metabolic model of Lacticaseibacillus rhamnosus CASL. It holds 295 reactions and 215 genes.

- H2O + N-Acyl-L-aspartate <-> L-Aspartate + Carboxylic acid in the cytosol. N-Acyl-L-aspartate amidohydrolase (EC 3.5.1.15), encoded by 1078018_._5_._peg_._2560.
- H2O + gly-asp-L <-> Glycine + L-Aspartate in the cytosol. aminopeptidase (EC 3.4.13.18), encoded by 1078018_._5_._peg_._851 or (1078018_._5_._peg_._467 or 1078018_._5_._peg_._666).
- H2O + Gly-Phe <-> Glycine + L-Phenylalanine in the cytosol. Gly-Phe aminopeptidase (EC 3.4.11.2), encoded by 1078018_._5_._peg_._851 or (1078018_._5_._peg_._467 or 1078018_._5_._peg_._666).
- H2O + L-alanylglycine <-> Glycine + L-Alanine in the cytosol. aminopeptidase (EC 3.4.13.18), encoded by 1078018_._5_._peg_._851 or (1078018_._5_._peg_._467 or 1078018_._5_._peg_._666).
- H2O + Gly-Tyr <-> Glycine + L-Tyrosine in the cytosol. Gly-Try aminopeptidase (EC 3.4.11.2), encoded by 1078018_._5_._peg_._851 or (1078018_._5_._peg_._467 or 1078018_._5_._peg_._666).
- H2O + Gly-Gln <-> Glycine + L-Glutamine in the cytosol. aminopeptidase (EC 3.4.13.18), encoded by 1078018_._5_._peg_._851 or (1078018_._5_._peg_._467 or 1078018_._5_._peg_._666).
- H2O + Gly-Cys <-> Glycine + L-Cysteine in the cytosol. Gly-Cys aminopeptidase (EC 3.4.11.2), encoded by 1078018_._5_._peg_._851 or (1078018_._5_._peg_._467 or 1078018_._5_._peg_._666).
- H2O + gly-glu-L <-> L-Glutamate + Glycine in the cytosol. methionyl aminopeptidase, encoded by 1078018_._5_._peg_._851 or (1078018_._5_._peg_._467 or 1078018_._5_._peg_._666).
- ATP + L-Glutamate + 10-Formyltetrahydrofolate -> ADP + Phosphate + H+ + 10-Formyl-THF-L-glutamate in the cytosol. 10-Formyltetrahydrofolate:L-glutamate ligase (ADP-forming) (EC 6.3.2.12, 6.3.2.17), encoded by 1078018_._5_._peg_._2490 and 1078018_._5_._peg_._2490.
- H2O + ala-L-glu-L <-> L-Glutamate + L-Alanine in the cytosol. methionyl aminopeptidase, encoded by 1078018_._5_._peg_._851 or (1078018_._5_._peg_._467 or 1078018_._5_._peg_._666).
- 2-Oxoglutarate + 4-Hydroxy-L-glutamate <-> L-Glutamate + 4-Hydroxy-2-oxoglutarate in the cytosol. 4-Hydroxy-L-glutamate:2-oxoglutarate aminotransferase (EC 2.6.1.23), encoded by 1078018_._5_._peg_._1088 or 1078018_._5_._peg_._665.
- ATP + L-Glutamate + H+ <-> ADP + L-Glutamyl 1-phosphate in the cytosol. ATP:L-glutamate 1-phosphotransferase (EC 2.7.2.13), encoded by 1078018_._5_._peg_._2214.
- 41.2914 ATP + 0.00793966 NAD + 0.00793966 NADP + 0.00793966 CoA + 0.00793966 FAD + 0.00793966 Pyridoxal phosphate + 0.00793966 S-Adenosyl-L-methionine + 0.261005 L-Glutamate + 0.00793966 Heme + 0.00793966 Mn2+ + 0.409331 Glycine + 0.00793966 Zn2+ + 0.267561 L-Alanine + 0.0424026 GTP + 0.323695 L-Lysine + 0.148326 L-Aspartate + 0.00793966 GSH + 0.00793966 Sulfate + 0.193398 L-Arginine + 0.0261242 CTP + 0.261005 L-Glutamine + 0.216753 L-Serine + 0.00793966 TPP + 0.00793966 Cu2+ + 0.113498 L-Methionine + 0.0282247 UTP + 0.00793966 Ca2+ + 0.0544956 L-Tryptophan + 0.176189 L-Phenylalanine + 41.257 H+ + 0.11104 L-Tyrosine + 0.056954 L-Cysteine + 0.00793966 Tetrahydrofolate + 0.00793966 Cl- + 0.34746 L-Leucine + 0.0143509 dATP + 0.00793966 Putrescine + 0.0819482 L-Histidine + 0.161028 L-Proline + 0.148326 L-Asparagine + 0.00793966 Co2+ + 0.307716 L-Valine + 0.186842 L-Threonine + 0.00793966 Calomide + 0.00793966 10-Formyltetrahydrofolate + 0.00793966 K+ + 0.00793966 Riboflavin + 0.0125234 dGTP + 0.00793966 Mg + 0.00793966 Spermidine + 0.270429 L-Isoleucine + 0.00793966 5-Methyltetrahydrofolate + 0.0125234 dCTP + 0.0143509 TTP + 0.00793966 Siroheme + 0.00180606 Bactoprenyl diphosphate + 0.00793966 Fe2+ + 0.00793966 fe3 + 0.00180606 tcam + 0.00793966 ACP + 0.00793966 2-Demethylmenaquinone 8 + 0.00793966 Menaquinone 8 + 0.00858713 phosphatidylethanolamine dioctadecanoyl + 0.00858713 Phosphatidylglycerol dioctadecanoyl + 0.00793966 Ubiquinone-8 + 0.00180606 Peptidoglycan polymer (n subunits) + 0.00180606 glycerol teichoic acid (n=45), linked, unsubstituted + 0.00180606 glycerol teichoic acid (n=45), linked, D-ala substituted + 0.00180606 glycerol teichoic acid (n=45), linked, glucose substituted + 0.00858713 Diisoheptadecanoylphosphatidylethanolamine + 0.00858713 Dianteisoheptadecanoylphosphatidylethanolamine + 0.00858713 Diisoheptadecanoylphosphatidylglycerol + 0.00858713 Dianteisoheptadecanoylphosphatidylglycerol + 0.00180606 Stearoyllipoteichoic acid (n=24), linked, unsubstituted + 0.00180606 Isoheptadecanoyllipoteichoic acid (n=24), linked, unsubstituted + 0.00180606 Anteisoheptadecanoyllipoteichoic acid (n=24), linked, unsubstituted + 0.00180606 Stearoyllipoteichoic acid (n=24), linked, glucose substituted + 0.00180606 Isoheptadecanoyllipoteichoic acid (n=24), linked, glucose substituted + 0.00180606 Anteisoheptadecanoyllipoteichoic acid (n=24), linked, glucose substituted + 0.00180606 Stearoyllipoteichoic acid (n=24), linked, N-acetyl-D-glucosamine + 0.00180606 Isoheptadecanoyllipoteichoic acid (n=24), linked, N-acetyl-D-glucosamine + 0.00180606 Anteisoheptadecanoyllipoteichoic acid (n=24), linked, N-acetyl-D-glucosamine + 0.00180606 Stearoyllipoteichoic acid (n=24), linked, D-alanine substituted + 0.00180606 Isoheptadecanoyllipoteichoic acid (n=24), linked, D-alanine substituted + 0.00180606 Anteisoheptadecanoyllipoteichoic acid (n=24), linked, D-alanine substituted + 0.00858713 Stearoylcardiolipin (B. subtilis) + 0.00858713 Isoheptadecanoylcardiolipin (B. subtilis) + 0.00858713 Anteisoheptadecanoylcardiolipin (B. subtilis) + Protein biosynthesis + DNA replication + RNA transcription -> 45.354 H2O + 41.257 ADP + 41.2491 Phosphate + 0.184895 PPi + 0.00793966 Dimethylbenzimidazole + 0.00793966 Cobinamide + Biomass + 0.00793966 apo-ACP + 0.00722423 Peptidoglycan polymer (n-1 subunits) in the cytosol. GramPositiveBiomass auto biomass, no gene assigned.
- Undecaprenyl-diphospho-N-acetylmuramoyl--N-acetylglucosamine-L-ala-D-glu-meso-2-6-diaminopimeloyl-D-ala-D-ala + Peptidoglycan polymer (n-1 subunits) <-> Bactoprenyl diphosphate + Peptidoglycan polymer (n subunits) in the cytosol. Peptidoglycan subunit synthesis, encoded by 1078018_._5_._peg_._1195 or 1078018_._5_._peg_._1646.
- Prenol-45n teichoic acid-alanine substituted + Peptidoglycan polymer (n-1 subunits) -> H+ + Undecaprenylphosphate + glycerol teichoic acid (n=45), linked, D-ala substituted in the cytosol. Teichoic acid (D-alanine substituted) export (EC 3.6.3.40), no gene assigned.
- Prenol-45n teichoic acid-glucose substituted + Peptidoglycan polymer (n-1 subunits) -> H+ + Undecaprenylphosphate + glycerol teichoic acid (n=45), linked, glucose substituted in the cytosol. Teichoic acid (glucose substituted) export (EC 3.6.3.40), no gene assigned.
- Prenol-45n teichoic acid + Peptidoglycan polymer (n-1 subunits) -> H+ + Undecaprenylphosphate + glycerol teichoic acid (n=45), linked, unsubstituted in the cytosol. Teichoic acid (unsubstituted) export (EC 3.6.3.40), no gene assigned.
- H2O + ala-L-Thr-L <-> L-Alanine + L-Threonine in the cytosol. methionyl aminopeptidase, encoded by 1078018_._5_._peg_._851 or (1078018_._5_._peg_._467 or 1078018_._5_._peg_._666).
- H2O + Ala-Gln <-> L-Alanine + L-Glutamine in the cytosol. aminopeptidase (EC 3.4.13.18), encoded by 1078018_._5_._peg_._851 or (1078018_._5_._peg_._467 or 1078018_._5_._peg_._666).
- H2O + ala-L-asp-L <-> L-Alanine + L-Aspartate in the cytosol. aminopeptidase (EC 3.4.13.18), encoded by 1078018_._5_._peg_._851 or (1078018_._5_._peg_._467 or 1078018_._5_._peg_._666).
- H2O + Ala-His <-> L-Alanine + L-Histidine in the cytosol. aminopeptidase (EC 3.4.13.18), encoded by 1078018_._5_._peg_._851 or (1078018_._5_._peg_._467 or 1078018_._5_._peg_._666).
- H2O + H+ + met-L-ala-L <-> L-Alanine + L-Methionine in the cytosol. methionyl aminopeptidase, encoded by 1078018_._5_._peg_._851 or (1078018_._5_._peg_._467 or 1078018_._5_._peg_._666).
- H2O + Gly-Met <-> Glycine + L-Methionine in the cytosol. aminopeptidase (EC 3.4.13.18), encoded by 1078018_._5_._peg_._851 or (1078018_._5_._peg_._467 or 1078018_._5_._peg_._666).
- H2O + Gly-Leu <-> Glycine + L-Leucine in the cytosol. Gly-Leu aminopeptidase (EC 3.4.11.2), encoded by 1078018_._5_._peg_._851 or (1078018_._5_._peg_._467 or 1078018_._5_._peg_._666).
- H2O + Glycodeoxycholate <-> Glycine + Deoxycholate in the cytosol. Glycodeoxycholate amidohydrolase (EC 3.5.1.24), encoded by 1078018_._5_._peg_._1044.
- H2O + gly-asn-L <-> Glycine + L-Asparagine in the cytosol. methionyl aminopeptidase, encoded by 1078018_._5_._peg_._851 or (1078018_._5_._peg_._467 or 1078018_._5_._peg_._666).
- H2O + Taurodeoxycholate <-> Taurine + Deoxycholate in the cytosol. Taurodeoxycholate amidohydrolase (EC 3.5.1.24), encoded by 1078018_._5_._peg_._1044.
- H2O + H+ + N(alpha)-Benzyloxycarbonyl-L-leucine <-> CO2 + L-Leucine + Phenylcarbinol in the cytosol. N(alpha)-Benzyloxycarbonyl-L-leucine urethanehydrolase (EC 3.5.1.64), encoded by 1078018_._5_._peg_._2273.
- H2O + 2 NAD + L-Histidinol <-> 2 NADH + 3 H+ + L-Histidine in the cytosol. L-Histidinol:NAD+ oxidoreductase (EC 1.1.1.23), encoded by 1078018_._5_._peg_._2119.
- ATP + L-Tyrosine + L-Cysteine + 1-deoxy-D-xylulose5-phosphate -> H2O + CO2 + PPi + AMP + L-Alanine + 2 H+ + 4-Methyl-5--2-phosphoethyl-thiazole + 4-Hydroxy-benzylalcohol in the cytosol. thiazole phosphate synthesis, encoded by 1078018_._5_._peg_._2024.
- H2O + O-Acylcarnitine <-> Carboxylic acid + H+ + Carnitine in the cytosol. O-Acylcarnitine acylhydrolase (EC 3.1.1.28), encoded by 1078018_._5_._peg_._1377.
- 24 UDP-glucose + Palmitoyllipoteichoic acid (n=24), linked, unsubstituted <-> 24 UDP + Palmitoyllipoteichoic acid (n=24), linked, glucose substituted in the cytosol. palmitoyl-lipoteichoic acid synthesis (n=24), linked, glucose substituted (EC 2.4.1.52), encoded by 1078018_._5_._peg_._1634 or 1078018_._5_._peg_._1635 or 1078018_._5_._peg_._2463 or 1078018_._5_._peg_._2464 or 1078018_._5_._peg_._662 or 1078018_._5_._peg_._663.
- ATP + CoA + fa6 -> PPi + AMP + fa6coa in the cytosol. FACOAL160(ISO) (EC 6.2.1.3), encoded by 1078018_._5_._peg_._102.
- CoA + 2 H+ + 14-methyl-pentadecanoyl-ACP <-> fa6coa + ACP in the cytosol. 14-methyl-pentadecanoyl-ACP:[acyl-carrier-protein] transferase (EC 2.3.1.0), encoded by 1078018_._5_._peg_._1859.
- CoA + Myristoyl-ACP <-> Myristoyl-CoA + ACP in the cytosol. [Acyl-carrier-protein] acetyltransferase, encoded by 1078018_._5_._peg_._1859.
- CoA + H+ + Octodecanoyl-ACP <-> strcoa + ACP in the cytosol. stearyl-ACP:[acyl-carrier-protein] transferase (EC 2.3.1.3), encoded by 1078018_._5_._peg_._1859.
- CoA + 2 H+ + 13-methyl-tetra-decanoyl-ACP <-> fa3coa + ACP in the cytosol. 13-methyl-tetra-decanoyl-ACP:[acyl-carrier-protein] transferase (EC 2.3.1.0), encoded by 1078018_._5_._peg_._1859.
- 2-Methylbutyryl-CoA + ACP <-> CoA + H+ + 2-methylbutyryl-ACP in the cytosol. 2-methylbutanoyl-CoA:[acyl-carrier-protein] transferase (EC 2.3.1.0), encoded by 1078018_._5_._peg_._1859.
- Malonyl-acyl-carrierprotein- + 2-methylbutyryl-ACP -> CO2 + ACP + 4-methyl-3-oxo-hexanoyl-ACP in the cytosol. 4-methyl-3-oxo-hexanoyl-ACP:malonyl-[acyl-carrier-protein] C-acyltransferase (decarboxylating) (EC 2.3.1.0), encoded by 1078018_._5_._peg_._1857 and 1078018_._5_._peg_._1862.
- Isobutyryl-CoA + ACP <-> CoA + H+ + isobutyryl-ACP in the cytosol. 2-methylpropionyl-CoA:[acyl-carrier-protein] transferase (EC 2.3.1.0), encoded by 1078018_._5_._peg_._1859.
- Malonyl-acyl-carrierprotein- + isobutyryl-ACP -> CO2 + ACP + 4-methyl-3-oxo-pentanoyl-ACP in the cytosol. 2-methylpropionyl-ACP:malonyl-[acyl-carrier-protein] C-acyltransferase (decarboxylating) (EC 2.3.1.0), encoded by 1078018_._5_._peg_._1857 and 1078018_._5_._peg_._1862.
- CoA + 2 H+ + 14-methyl-hexa-decanoyl-ACP <-> fa12coa + ACP in the cytosol. 14-methyl-hexa-decanoyl-ACP:[acyl-carrier-protein] transferase (EC 2.3.1.0), encoded by 1078018_._5_._peg_._1859.
- fa12coa + 1-anteisoheptadecanoyl-sn-glycerol 3-phosphate -> CoA + H+ + 1,2-dianteisoheptadecanoyl-sn-glycerol 3-phosphate in the cytosol. anteisoheptadecanoyl-1-acylglycerol-3-phosphate O-acyltransferase (EC 2.3.1.51), no gene assigned.
- ATP + 1,2-Dianteisoheptadecanoyl-sn-glycerol <-> ADP + 1,2-dianteisoheptadecanoyl-sn-glycerol 3-phosphate in the cytosol. anteisoheptadecanoyl-Diacylglycerol kinase (EC 2.7.1.107), encoded by 1078018_._5_._peg_._583.
- CTP + 1,2-dianteisoheptadecanoyl-sn-glycerol 3-phosphate <-> PPi + H+ + CDP-1,2-dianteisoheptadecanoylglycerol in the cytosol. anteisoheptadecanoyl-phosphatidate cytidylyltransferase (EC 2.7.7.41), encoded by 1078018_._5_._peg_._2102.
- Glycerol-3-phosphate + CDP-1,2-dianteisoheptadecanoylglycerol <-> CMP + Dianteisoheptadecanoylphosphatidylglycerophosphate in the cytosol. anteisoheptadecanoyl-CDPdiacylglycerol:sn-glycerol-3-phosphate 3-phosphatidyltransferase (EC 2.7.8.5), encoded by 1078018_._5_._peg_._2510.
- H2O + Dianteisoheptadecanoylphosphatidylglycerophosphate -> Phosphate + H+ + Dianteisoheptadecanoylphosphatidylglycerol in the cytosol. anteisoheptadecanoyl-Phosphatidylglycerophosphate phosphohydrolase (EC 3.1.3.27), no gene assigned.
- 2 Dianteisoheptadecanoylphosphatidylglycerol -> Glycerol + Anteisoheptadecanoylcardiolipin (B. subtilis) in the cytosol. anteisoheptadecanoyl-cardiolipin synthase, no gene assigned.
- H2O + Glycerophosphoglycerol <-> H+ + Glycerol-3-phosphate + Glycerol in the cytosol. Glycerophosphodiester phosphodiesterase (Glycerophosphoglycerol) (EC 3.1.4.46), encoded by 1078018_._5_._peg_._1150 or 1078018_._5_._peg_._2563 or 1078018_._5_._peg_._77.
- Glycerol-3-phosphate + CDP-1,2-diisopentadecanoylglycerol <-> CMP + Diisopentadecanoylphosphatidylglycerophosphate in the cytosol. isopentadecanoyl-CDPdiacylglycerol:sn-glycerol-3-phosphate 3-phosphatidyltransferase (EC 2.7.8.5), encoded by 1078018_._5_._peg_._2510.
- Glycerol-3-phosphate + CDP-1,2-dianteisopentadecanoylglycerol <-> CMP + Dianteisopentadecanoylphosphatidylglycerophosphate in the cytosol. anteisopentadecanoyl-CDPdiacylglycerol:sn-glycerol-3-phosphate 3-phosphatidyltransferase (EC 2.7.8.5), encoded by 1078018_._5_._peg_._2510.
- Glycerol-3-phosphate + CDP-1,2-dihexadecanoylglycerol <-> CMP + Phosphatidylglycerophosphate dihexadecanoyl in the cytosol. Phosphatidylglycerol synthase (n-C16:0) (EC 2.7.8.5), encoded by 1078018_._5_._peg_._2510.
- Glycerol-3-phosphate + CDP-1,2-dioctadec-11-enoylglycerol <-> CMP + Phosphatidylglycerophosphate dioctadec-11-enoyl in the cytosol. Phosphatidylglycerol synthase (n-C18:1) (EC 2.7.8.5), encoded by 1078018_._5_._peg_._2510.
- Glycerol-3-phosphate + CDP-1,2-diisohexadecanoylglycerol <-> CMP + Diisohexadecanoylphosphatidylglycerophosphate in the cytosol. isohexadecanoyl-CDPdiacylglycerol:sn-glycerol-3-phosphate 3-phosphatidyltransferase (EC 2.7.8.5), encoded by 1078018_._5_._peg_._2510.
- Glycerol-3-phosphate + Menaquinone 8 -> Glycerone-phosphate + Menaquinol 8 in the cytosol. glycerol-3-phosphate dehydrogenase (menaquinone-8) (EC 1.1.99.5), encoded by 1078018_._5_._peg_._710.
- Glycerol-3-phosphate + CDP-1,2-dioctadecanoylglycerol <-> CMP + Phosphatidylglycerophosphate dioctadecanoyl in the cytosol. Phosphatidylglycerol synthase (n-C18:0) (EC 2.7.8.5), encoded by 1078018_._5_._peg_._2510.
- Glycerol-3-phosphate + CDP-1,2-ditetradec-7-enoylglycerol <-> CMP + Phosphatidylglycerophosphate ditetradec-7-enoyl in the cytosol. Phosphatidylglycerol synthase (n-C14:1) (EC 2.7.8.5), encoded by 1078018_._5_._peg_._2510.
- Glycerol-3-phosphate + CDP-1,2-ditetradecanoylglycerol <-> CMP + Phosphatidylglycerophosphate ditetradecanoyl in the cytosol. Phosphatidylglycerol synthase (n-C14:0) (EC 2.7.8.5), encoded by 1078018_._5_._peg_._2510.
- Glycerol-3-phosphate + CDP-1,2-diisoheptadecanoylglycerol <-> CMP + Diisoheptadecanoylphosphatidylglycerophosphate in the cytosol. isoheptadecanoyl-CDPdiacylglycerol:sn-glycerol-3-phosphate 3-phosphatidyltransferase (EC 2.7.8.5), encoded by 1078018_._5_._peg_._2510.
- H2O + Diisoheptadecanoylphosphatidylglycerophosphate -> Phosphate + H+ + Diisoheptadecanoylphosphatidylglycerol in the cytosol. isoheptadecanoyl-Phosphatidylglycerophosphate phosphohydrolase (EC 3.1.3.27), no gene assigned.
- 2 Diisoheptadecanoylphosphatidylglycerol -> Glycerol + Isoheptadecanoylcardiolipin (B. subtilis) in the cytosol. isoheptadecanoyl-cardiolipin synthase, no gene assigned.
- Glycerol-3-phosphate + CDP-1,2-diisotetradecanoylglycerol <-> CMP + Diisotetradecanoylphosphatidylglycerophosphate in the cytosol. isotetradecanoyl-CDPdiacylglycerol:sn-glycerol-3-phosphate 3-phosphatidyltransferase (EC 2.7.8.5), encoded by 1078018_._5_._peg_._2510.
- Glycerol-3-phosphate + CDP-1,2-didodecanoylglycerol <-> CMP + Phosphatidylglycerophosphate didodecanoyl in the cytosol. Phosphatidylglycerol synthase (n-C12:0) (EC 2.7.8.5), encoded by 1078018_._5_._peg_._2510.
- Glycerol-3-phosphate + CDP-1,2-dihexadec-9-enoylglycerol <-> CMP + Phosphatidylglycerophosphate dihexadec-9-enoyl in the cytosol. Phosphatidylglycerol synthase (n-C16:1) (EC 2.7.8.5), encoded by 1078018_._5_._peg_._2510.
- 2 H+ + Glycerol-3-phosphate + ocdca -> H2O + 2-octadecanoyl-sn-glycerol 3-phosphate in the cytosol. Lysophospholipase L2 (2-acylglycerophosphotidate, n-C18:0) (EC 3.1.1.5), no gene assigned.
- H+ + ocdca + 2-octadecanoyl-sn-glycerol 3-phosphate -> H2O + 1,2-dioctadecanoyl-sn-glycerol 3-phosphate in the cytosol. Phospholipase A1 (phosphatidate, n-C18:0) (periplasm) (EC 3.1.1.32), no gene assigned.
- CTP + 1,2-dioctadecanoyl-sn-glycerol 3-phosphate <-> PPi + H+ + CDP-1,2-dioctadecanoylglycerol in the cytosol. CDP-diacylglycerol synthetase (n-C18:0) (EC 2.7.7.41), encoded by 1078018_._5_._peg_._2102.
- ATP + 1,2-Diacyl-sn-glycerol dioctadecanoyl <-> ADP + 1,2-dioctadecanoyl-sn-glycerol 3-phosphate in the cytosol. diacylglycerol kinase (n-C18:0) (EC 2.7.1.107), encoded by 1078018_._5_._peg_._583.
- Glycerol-3-phosphate + fa12coa -> CoA + 1-anteisoheptadecanoyl-sn-glycerol 3-phosphate in the cytosol. anteisoheptadecanoyl-glycerol-3-phosphate O-acyltransferase (EC 2.3.1.15), no gene assigned.
- Glycerol-3-phosphate + fa11coa -> CoA + 1-isoheptadecanoyl-sn-glycerol 3-phosphate in the cytosol. isoheptadecanoyl-glycerol-3-phosphate O-acyltransferase (EC 2.3.1.15), no gene assigned.
- fa11coa + 1-isoheptadecanoyl-sn-glycerol 3-phosphate -> CoA + H+ + 1,2-diisoheptadecanoyl-sn-glycerol 3-phosphate in the cytosol. isoheptadecanoyl-1-acylglycerol-3-phosphate O-acyltransferase (EC 2.3.1.51), no gene assigned.
- ATP + 1,2-Diisoheptadecanoyl-sn-glycerol <-> ADP + 1,2-diisoheptadecanoyl-sn-glycerol 3-phosphate in the cytosol. isoheptadecanoyl-Diacylglycerol kinase (EC 2.7.1.107), encoded by 1078018_._5_._peg_._583.
- CTP + 1,2-diisoheptadecanoyl-sn-glycerol 3-phosphate <-> PPi + H+ + CDP-1,2-diisoheptadecanoylglycerol in the cytosol. isoheptadecanoyl-phosphatidate cytidylyltransferase (EC 2.7.7.41), encoded by 1078018_._5_._peg_._2102.
- L-Serine + CDP-1,2-diisoheptadecanoylglycerol -> CMP + 2 H+ + Diisoheptadecanoylphosphatidylserine in the cytosol. isoheptadecanoyl-CDPdiacylglycerol-serine O-phosphatidyltransferase (EC 2.7.8.8), no gene assigned.
- 2 H+ + Diisoheptadecanoylphosphatidylserine -> CO2 + Diisoheptadecanoylphosphatidylethanolamine in the cytosol. isoheptadecanoyl-phosphatidylserine decarboxylase (EC 4.1.1.65), no gene assigned.
- L-Serine + CDP-1,2-dianteisoheptadecanoylglycerol -> CMP + 2 H+ + Dianteisoheptadecanoylphosphatidylserine in the cytosol. anteisoheptadecanoyl-CDPdiacylglycerol-serine O-phosphatidyltransferase (EC 2.7.8.8), no gene assigned.
- 2 H+ + Dianteisoheptadecanoylphosphatidylserine -> CO2 + Dianteisoheptadecanoylphosphatidylethanolamine in the cytosol. anteisoheptadecanoyl-phosphatidylserine decarboxylase (EC 4.1.1.65), no gene assigned.
- CoA + 2 H+ + 12-methyl-tetra-decanoyl-ACP <-> fa4coa + ACP in the cytosol. 12-methyl-tetra-decanoyl-ACP:[acyl-carrier-protein] transferase (EC 2.3.1.0), encoded by 1078018_._5_._peg_._1859.
- CoA + 2 H+ + 12-methyl-tridecanoyl-ACP <-> fa1coa + ACP in the cytosol. 12-methyl-tridecanoyl-ACP:[acyl-carrier-protein] transferase (EC 2.3.1.0), encoded by 1078018_._5_._peg_._1859.
- CoA + 2 H+ + 15-methyl-hexa-decanoyl-ACP <-> fa11coa + ACP in the cytosol. 15-methyl-hexa-decanoyl-ACP:[acyl-carrier-protein] transferase (EC 2.3.1.0), encoded by 1078018_._5_._peg_._1859.
- Isovaleryl-CoA + ACP <-> CoA + H+ + isovaleryl-ACP in the cytosol. 3-methylbutanoyl-CoA:[acyl-carrier-protein] transferase (EC 2.3.1.0), encoded by 1078018_._5_._peg_._1859.
- Malonyl-acyl-carrierprotein- + isovaleryl-ACP -> CO2 + ACP + 5-methyl-3-oxo-hexanoyl-ACP in the cytosol. 3-methylbutanoyl-ACP:malonyl-[acyl-carrier-protein] C-acyltransferase (decarboxylating) (EC 2.3.1.0), encoded by 1078018_._5_._peg_._1857 and 1078018_._5_._peg_._1862.
- NADPH + H+ + 5-methyl-3-oxo-hexanoyl-ACP -> NADP + 5-methyl-3-hydroxy-hexanoyl-ACP in the cytosol. 5-methyl-3-oxo-hexanoyl-ACP:NADP+ oxidoreductase (EC 1.1.1.0), no gene assigned.
- 5-methyl-3-hydroxy-hexanoyl-ACP -> H2O + 5-methyl-trans-hex-2-enoyl-ACP in the cytosol. 5-methyl-3-hydroxy-hexanoyl-ACP hydro-lyase (EC 4.2.1.0), no gene assigned.
- NADPH + H+ + 5-methyl-trans-hex-2-enoyl-ACP -> NADP + 5-methyl-hexanoyl-ACP in the cytosol. 5-methyl-trans-hex-2-enoyl-ACP:NADP+ oxidoreductase (A-specific) (EC 1.3.1.0), no gene assigned.
- Malonyl-acyl-carrierprotein- + 5-methyl-hexanoyl-ACP -> CO2 + ACP + 7-methyl-3-oxo-octanoyl-ACP in the cytosol. 5-methyl-hexanoyl-ACP:malonyl-[acyl-carrier-protein] C-acyltransferase (decarboxylating) (EC 2.3.1.0), encoded by 1078018_._5_._peg_._1857 and 1078018_._5_._peg_._1862.
- NADPH + H+ + 7-methyl-3-oxo-octanoyl-ACP -> NADP + 7-methyl-3-hydroxy-octanoyl-ACP in the cytosol. 7-methyl-3-oxo-octanoyl-ACP:NADP+ oxidoreductase (EC 1.1.1.0), no gene assigned.
- 7-methyl-3-hydroxy-octanoyl-ACP -> H2O + 7-methyl-trans-oct-2-enoyl-ACP in the cytosol. 7-methyl-3-hydroxy-octanoyl-ACP hydro-lyase (EC 4.2.1.0), no gene assigned.
- NADPH + H+ + 7-methyl-trans-oct-2-enoyl-ACP -> NADP + 7-methyl-octanoyl-ACP in the cytosol. 7-methyl-trans-oct-2-enoyl-ACP:NADP+ oxidoreductase (A-specific) (EC 1.3.1.0), no gene assigned.
- Malonyl-acyl-carrierprotein- + 7-methyl-octanoyl-ACP -> CO2 + ACP + 9-methyl-3-oxo-decanoyl-ACP in the cytosol. 7-methyl-octanoyl-ACP:malonyl-[acyl-carrier-protein] C-acyltransferase (decarboxylating) (EC 2.3.1.0), encoded by 1078018_._5_._peg_._1857 and 1078018_._5_._peg_._1862.
- NADPH + H+ + 9-methyl-3-oxo-decanoyl-ACP -> NADP + 9-methyl-3-hydroxy-decanoyl-ACP in the cytosol. 9-methyl-3-oxo-decanoyl-ACP:NADP+ oxidoreductase (EC 1.1.1.0), no gene assigned.
- 9-methyl-3-hydroxy-decanoyl-ACP -> H2O + 9-methyl-trans-dec-2-enoyl-ACP in the cytosol. 9-methyl-3-hydroxy-decanoyl-ACP hydro-lyase (EC 4.2.1.0), no gene assigned.
- NADPH + H+ + 9-methyl-trans-dec-2-enoyl-ACP -> NADP + 9-methyl-decanoyl-ACP in the cytosol. 9-methyl-trans-dec-2-enoyl-ACP:NADP+ oxidoreductase (A-specific) (EC 1.3.1.0), no gene assigned.
- Malonyl-acyl-carrierprotein- + 9-methyl-decanoyl-ACP -> CO2 + ACP + 11-methyl-3-oxo-dodecanoyl-ACP in the cytosol. 9-methyl-decanoyl-ACP:malonyl-[acyl-carrier-protein] C-acyltransferase (decarboxylating) (EC 2.3.1.0), encoded by 1078018_._5_._peg_._1857 and 1078018_._5_._peg_._1862.
- NADPH + H+ + 11-methyl-3-oxo-dodecanoyl-ACP -> NADP + 11-methyl-3-hydroxy-dodecanoyl-ACP in the cytosol. 11-methyl-3-oxo-dodecanoyl-ACP:NADP+ oxidoreductase (EC 1.1.1.0), no gene assigned.
- 11-methyl-3-hydroxy-dodecanoyl-ACP -> H2O + 11-methyl-trans-dodec-2-enoyl-ACP in the cytosol. 11-methyl-3-hydroxy-dodecanoyl-ACP hydro-lyase (EC 4.2.1.0), no gene assigned.
- NADPH + H+ + 11-methyl-trans-dodec-2-enoyl-ACP -> NADP + 11-methyl-dodecanoyl-ACP in the cytosol. 11-methyl-trans-dodec-2-enoyl-ACP:NADP+ oxidoreductase (A-specific) (EC 1.3.1.0), no gene assigned.
- Malonyl-acyl-carrierprotein- + 11-methyl-dodecanoyl-ACP -> CO2 + ACP + 13-methyl-3-oxo-tetra-decanoyl-ACP in the cytosol. 11-methyl-dodecanoyl-ACP:malonyl-[acyl-carrier-protein] C-acyltransferase (decarboxylating) (EC 2.3.1.0), encoded by 1078018_._5_._peg_._1857 and 1078018_._5_._peg_._1862.
- NADPH + H+ + 13-methyl-3-oxo-tetra-decanoyl-ACP -> NADP + 13-methyl-3-hydroxy-tetra-decanoyl-ACP in the cytosol. 13-methyl-3-oxo-tetra-decanoyl-ACP:NADP+ oxidoreductase (EC 1.1.1.0), no gene assigned.
- 13-methyl-3-hydroxy-tetra-decanoyl-ACP -> H2O + 13-methyl-trans-tetra-dec-2-enoyl-ACP in the cytosol. 13-methyl-3-hydroxy-tetra-decanoyl-ACP hydro-lyase (EC 4.2.1.0), no gene assigned.
- NADPH + H+ + 13-methyl-trans-tetra-dec-2-enoyl-ACP -> NADP + 13-methyl-tetra-decanoyl-ACP in the cytosol. 13-methyl-trans-tetra-dec-2-enoyl-ACP:NADP+ oxidoreductase (A-specific) (EC 1.3.1.0), no gene assigned.
- Malonyl-acyl-carrierprotein- + 13-methyl-tetra-decanoyl-ACP -> CO2 + ACP + 15-methyl-3-oxo-hexa-decanoyl-ACP in the cytosol. 13-methyl-tetra-decanoyl-ACP:malonyl-[acyl-carrier-protein] C-acyltransferase (decarboxylating) (EC 2.3.1.0), encoded by 1078018_._5_._peg_._1857 and 1078018_._5_._peg_._1862.
- NADPH + H+ + 15-methyl-3-oxo-hexa-decanoyl-ACP -> NADP + 15-methyl-3-hydroxy-hexa-decanoyl-ACP in the cytosol. 15-methyl-3-oxo-hexa-decanoyl-ACP:NADP+ oxidoreductase (EC 1.1.1.0), no gene assigned.
- 15-methyl-3-hydroxy-hexa-decanoyl-ACP -> H2O + 15-methyl-trans-hexa-dec-2-enoyl-ACP in the cytosol. 15-methyl-3-hydroxy-hexa-decanoyl-ACP hydro-lyase (EC 4.2.1.0), no gene assigned.
- NADPH + H+ + 15-methyl-trans-hexa-dec-2-enoyl-ACP -> NADP + 15-methyl-hexa-decanoyl-ACP in the cytosol. 15-methyl-trans-hexa-dec-2-enoyl-ACP:NADP+ oxidoreductase (A-specific) (EC 1.3.1.0), no gene assigned.
- NADPH + H+ + 4-methyl-3-oxo-hexanoyl-ACP -> NADP + 4-methyl-3-hydroxy-hexanoyl-ACP in the cytosol. 4-methyl-3-oxo-hexanoyl-ACP:NADP+ oxidoreductase (EC 1.1.1.0), no gene assigned.
- 4-methyl-3-hydroxy-hexanoyl-ACP -> H2O + 4-methyl-trans-hex-2-enoyl-ACP in the cytosol. 4-methyl-3-hydroxy-hexanoyl-ACP hydro-lyase (EC 4.2.1.0), no gene assigned.
- NADPH + H+ + 4-methyl-trans-hex-2-enoyl-ACP -> NADP + 4-methyl-hexanoyl-ACP in the cytosol. 4-methyl-trans-hex-2-enoyl-ACP:NADP+ oxidoreductase (A-specific) (EC 1.3.1.0), no gene assigned.
- Malonyl-acyl-carrierprotein- + 4-methyl-hexanoyl-ACP -> CO2 + ACP + 6-methyl-3-oxo-octanoyl-ACP in the cytosol. 4-methyl-hexanoyl-ACP:malonyl-[acyl-carrier-protein] C-acyltransferase (decarboxylating) (EC 2.3.1.0), encoded by 1078018_._5_._peg_._1857 and 1078018_._5_._peg_._1862.
- NADPH + H+ + 6-methyl-3-oxo-octanoyl-ACP -> NADP + 6-methyl-3-hydroxy-octanoyl-ACP in the cytosol. 6-methyl-3-oxo-octanoyl-ACP:NADP+ oxidoreductase (EC 1.1.1.0), no gene assigned.
- 6-methyl-3-hydroxy-octanoyl-ACP -> H2O + 6-methyl-trans-oct-2-enoyl-ACP in the cytosol. 6-methyl-3-hydroxy-octanoyl-ACP hydro-lyase (EC 4.2.1.0), no gene assigned.
- NADPH + H+ + 6-methyl-trans-oct-2-enoyl-ACP -> NADP + 6-methyl-octanoyl-ACP in the cytosol. 6-methyl-trans-oct-2-enoyl-ACP:NADP+ oxidoreductase (A-specific) (EC 1.3.1.0), no gene assigned.
- Malonyl-acyl-carrierprotein- + 6-methyl-octanoyl-ACP -> CO2 + ACP + 8-methyl-3-oxo-decanoyl-ACP in the cytosol. 6-methyl-octanoyl-ACP:malonyl-[acyl-carrier-protein] C-acyltransferase (decarboxylating) (EC 2.3.1.0), encoded by 1078018_._5_._peg_._1857 and 1078018_._5_._peg_._1862.
- NADPH + H+ + 8-methyl-3-oxo-decanoyl-ACP -> NADP + 8-methyl-3-hydroxy-decanoyl-ACP in the cytosol. 8-methyl-3-oxo-decanoyl-ACP:NADP+ oxidoreductase (EC 1.1.1.0), no gene assigned.
- 8-methyl-3-hydroxy-decanoyl-ACP -> H2O + 8-methyl-trans-dec-2-enoyl-ACP in the cytosol. 8-methyl-3-hydroxy-decanoyl-ACP hydro-lyase (EC 4.2.1.0), no gene assigned.
- NADPH + H+ + 8-methyl-trans-dec-2-enoyl-ACP -> NADP + 8-methyl-decanoyl-ACP in the cytosol. 8-methyl-trans-dec-2-enoyl-ACP:NADP+ oxidoreductase (A-specific) (EC 1.3.1.0), no gene assigned.
- Malonyl-acyl-carrierprotein- + 8-methyl-decanoyl-ACP -> CO2 + ACP + 10-methyl-3-oxo-dodecanoyl-ACP in the cytosol. 8-methyl-decanoyl-ACP:malonyl-[acyl-carrier-protein] C-acyltransferase (decarboxylating) (EC 2.3.1.0), encoded by 1078018_._5_._peg_._1857 and 1078018_._5_._peg_._1862.
- NADPH + H+ + 10-methyl-3-oxo-dodecanoyl-ACP -> NADP + 10-methyl-3-hydroxy-dodecanoyl-ACP in the cytosol. 10-methyl-3-oxo-dodecanoyl-ACP:NADP+ oxidoreductase (EC 1.1.1.0), no gene assigned.
- 10-methyl-3-hydroxy-dodecanoyl-ACP -> H2O + 10-methyl-trans-dodec-2-enoyl-ACP in the cytosol. 10-methyl-3-hydroxy-dodecanoyl-ACP hydro-lyase (EC 4.2.1.0), no gene assigned.
- NADPH + H+ + 10-methyl-trans-dodec-2-enoyl-ACP -> NADP + 10-methyl-dodecanoyl-ACP in the cytosol. 10-methyl-trans-dodec-2-enoyl-ACP:NADP+ oxidoreductase (A-specific) (EC 1.3.1.0), no gene assigned.
- Malonyl-acyl-carrierprotein- + 10-methyl-dodecanoyl-ACP -> CO2 + ACP + 12-methyl-3-oxo-tetra-decanoyl-ACP in the cytosol. 10-methyl-dodecanoyl-ACP:malonyl-[acyl-carrier-protein] C-acyltransferase (decarboxylating) (EC 2.3.1.0), encoded by 1078018_._5_._peg_._1857 and 1078018_._5_._peg_._1862.
- NADPH + H+ + 12-methyl-3-oxo-tetra-decanoyl-ACP -> NADP + 12-methyl-3-hydroxy-tetra-decanoyl-ACP in the cytosol. 12-methyl-3-oxo-tetra-decanoyl-ACP:NADP+ oxidoreductase (EC 1.1.1.0), no gene assigned.
- 12-methyl-3-hydroxy-tetra-decanoyl-ACP -> H2O + 12-methyl-trans-tetra-dec-2-enoyl-ACP in the cytosol. 12-methyl-3-hydroxy-tetra-decanoyl-ACP hydro-lyase (EC 4.2.1.0), no gene assigned.
- NADPH + H+ + 12-methyl-trans-tetra-dec-2-enoyl-ACP -> NADP + 12-methyl-tetra-decanoyl-ACP in the cytosol. 12-methyl-trans-tetra-dec-2-enoyl-ACP:NADP+ oxidoreductase (A-specific) (EC 1.3.1.0), no gene assigned.
- Malonyl-acyl-carrierprotein- + 12-methyl-tetra-decanoyl-ACP -> CO2 + ACP + 14-methyl-3-oxo-hexa-decanoyl-ACP in the cytosol. 12-methyl-tetra-decanoyl-ACP:malonyl-[acyl-carrier-protein] C-acyltransferase (decarboxylating) (EC 2.3.1.0), encoded by 1078018_._5_._peg_._1857 and 1078018_._5_._peg_._1862.
- NADPH + H+ + 14-methyl-3-oxo-hexa-decanoyl-ACP -> NADP + 14-methyl-3-hydroxy-hexa-decanoyl-ACP in the cytosol. 14-methyl-3-oxo-hexa-decanoyl-ACP:NADP+ oxidoreductase (EC 1.1.1.0), no gene assigned.
- 14-methyl-3-hydroxy-hexa-decanoyl-ACP -> H2O + 14-methyl-trans-hexa-dec-2-enoyl-ACP in the cytosol. 14-methyl-3-hydroxy-hexa-decanoyl-ACP hydro-lyase (EC 4.2.1.0), no gene assigned.
- NADPH + H+ + 14-methyl-trans-hexa-dec-2-enoyl-ACP -> NADP + 14-methyl-hexa-decanoyl-ACP in the cytosol. 14-methyl-trans-hexa-dec-2-enoyl-ACP:NADP+ oxidoreductase (A-specific) (EC 1.3.1.0), no gene assigned.
- -> DNA replication in the cytosol. DNA replication, encoded by (1078018_._5_._peg_._1297 or 1078018_._5_._peg_._1299 or 1078018_._5_._peg_._1447) and 1078018_._5_._peg_._1124 and 1078018_._5_._peg_._1293 and 1078018_._5_._peg_._1448 and 1078018_._5_._peg_._1449 and 1078018_._5_._peg_._1453 and 1078018_._5_._peg_._1454 and 1078018_._5_._peg_._2165 and 1078018_._5_._peg_._2166 and 1078018_._5_._peg_._2405 and 1078018_._5_._peg_._2411 and 1078018_._5_._peg_._356 and 1078018_._5_._peg_._363 and 1078018_._5_._peg_._364 and 1078018_._5_._peg_._375 and 1078018_._5_._peg_._407 and 1078018_._5_._peg_._484 and 1078018_._5_._peg_._505 and 1078018_._5_._peg_._939.
- ATP + Guanidinoethyl methyl phosphate <-> ADP + H+ + N'-Phosphoguanidinoethyl methyl phosphate in the cytosol. ATP:guanidinoethyyl-methyl-phosphate phosphotransferase (EC 2.7.3.7), encoded by 1078018_._5_._peg_._2316.
- ATP + H+ + ribose-5-phosphate <-> ADP + Ribose 1,5-bisphosphate in the cytosol. ATP:D-ribose-5-phosphate 1-phosphotransferase (EC 2.7.1.18), encoded by 1078018_._5_._peg_._2397.
- 24 UDP-glucose + Isopentadecanoyllipoteichoic acid (n=24), linked, unsubstituted <-> 24 UDP + Isopentadecanoyllipoteichoic acid (n=24), linked, glucose substituted in the cytosol. isopentadecanoyl-lipoteichoic acid synthesis (n=24), linked, glucose substituted (EC 2.4.1.52), encoded by 1078018_._5_._peg_._1634 or 1078018_._5_._peg_._1635 or 1078018_._5_._peg_._2463 or 1078018_._5_._peg_._2464 or 1078018_._5_._peg_._662 or 1078018_._5_._peg_._663.
- CMP-N-acetylneuraminate + GT1a <-> CMP + H+ + GQ1 in the cytosol. rxn03463 (EC 2.4.99.8), encoded by 1078018_._5_._peg_._475.
- Neu5Ac + GT1b <-> H2O + GQ1 in the cytosol. Acylneuraminyl hydrolase (EC 3.2.1.18), encoded by 1078018_._5_._peg_._2467.
- H2O + LACT <-> D-Glucose + Galactose in the cytosol. Lactose galactohydrolase (EC 3.2.1.108, 3.2.1.23), encoded by 1078018_._5_._peg_._657 or 1078018_._5_._peg_._657.
- H2O + Maltopentaose <-> D-Glucose + Maltotetraose in the cytosol. Maltodextrin glucosidase (maltopentaose), encoded by 1078018_._5_._peg_._1537 or 1078018_._5_._peg_._1538 or 1078018_._5_._peg_._896.
- 2 H+ + 2 Glucose-1-phosphate <-> D-Glucose + D-glucose-1,6-biphosphate in the cytosol. D-Glucose-1-phosphate:D-glucose-1-phosphate 6-phosphotransferase (EC 2.7.1.41), encoded by 1078018_._5_._peg_._1768 or 1078018_._5_._peg_._2606.
- H2O + Maltohexaose <-> D-Glucose + Maltopentaose in the cytosol. Maltodextrin glucosidase (maltohexaose), encoded by 1078018_._5_._peg_._1537 or 1078018_._5_._peg_._1538 or 1078018_._5_._peg_._896.
- H2O + Maltotetraose <-> D-Glucose + Amylotriose in the cytosol. Maltodextrin glucosidase (maltotetraose), encoded by 1078018_._5_._peg_._1537 or 1078018_._5_._peg_._1538 or 1078018_._5_._peg_._896.
- D-Glucose <-> D-Fructose in the cytosol. D-glucose aldose-ketose-isomerase (EC 5.3.1.5), encoded by 1078018_._5_._peg_._2368.
- H2O + Maltoheptaose <-> D-Glucose + Maltohexaose in the cytosol. Maltodextrin glucosidase (maltoheptaose), encoded by 1078018_._5_._peg_._1537 or 1078018_._5_._peg_._1538 or 1078018_._5_._peg_._896.
- H2O + alpha-Methyl-D-glucoside <-> D-Glucose + Methanol in the cytosol. beta-glucosidase (methyl-alpha-D-glucoside) (EC 3.2.1.21), encoded by 1078018_._5_._peg_._2467.
- H2O + beta-Methylglucoside <-> D-Glucose + Methanol in the cytosol. beta-glucosidase (EC 3.2.1.21), encoded by 1078018_._5_._peg_._2467.
- H2O + GA1 <-> Galactose + GA2 in the cytosol. Gal-beta1->3GalNAc-beta1->4Gal-beta1->4Glc-beta1->1'Cer galactohydrolase (EC 3.2.1.23), encoded by 1078018_._5_._peg_._657.
- H2O + GM2 <-> Neu5Ac + GA2 in the cytosol. rxn06752 (EC 3.2.1.18), encoded by 1078018_._5_._peg_._2467.
- Neu5Ac + LacCer <-> H2O + GM3 in the cytosol. rxn06394 (EC 3.2.1.18), encoded by 1078018_._5_._peg_._2467.
- H2O + GT1b <-> Neu5Ac + GD1b in the cytosol. rxn03467 (EC 3.2.1.18), encoded by 1078018_._5_._peg_._2467.
- Neu5Ac + GM1 <-> H2O + GD1a in the cytosol. rxn06760 (EC 3.2.1.18), encoded by 1078018_._5_._peg_._2467.
- CMP-N-acetylneuraminate + GD1a <-> CMP + H+ + GT1b in the cytosol. rxn03185 (EC 2.4.99.8), encoded by 1078018_._5_._peg_._475.
- CMP-N-acetylneuraminate + GM1 <-> CMP + H+ + GD1b in the cytosol. rxn06759 (EC 2.4.99.8), encoded by 1078018_._5_._peg_._475.